Nucleotide sugar metabolism in Corynebacterium ureicelerivorans
Subsystem of Corynebacterium_ureicelerivorans (opencobra/cobratoolbox), a genome-scale metabolic model of Corynebacterium ureicelerivorans. It holds 3 reactions and 3 genes.

1. glucose-1-phosphate thymidylyltransferase (G1PTT), EC 2.7.7.24
   proton + D-Glucose 1-phosphate + dTTP => Diphosphate + dTDP-glucose(2-)  (cytosol)
   Genes: g.244935.CDS.751

2. dTDPglucose 4,6-dehydratase (TDPGDH), EC 4.2.1.46
   dTDP-glucose(2-) => Water + dTDP-4-dehydro-6-deoxy-alpha-D-glucose(2-)  (cytosol)
   Genes: g.244935.CDS.441

3. dTDP-4-dehydrorhamnose 3,5-epimerase (TDPDRE), EC 5.1.3.13
   dTDP-4-dehydro-6-deoxy-alpha-D-glucose(2-) => dTDP-4-dehydro-6-deoxy-L-mannose(2-)  (cytosol)
   Genes: g.244935.CDS.277

Genes: g.244935.CDS.751, g.244935.CDS.277, g.244935.CDS.441